One subsystem of AGORA2 Escherichia coli G58 1, a genome-scale metabolic model of Escherichia coli G58 1, version 2.01: 3 reactions and 9 genes.

1. Superoxide Dismutase, EC 1.15.1.1
   2 proton + 2 superoxide → Hydrogen peroxide + O2  (cytosol)
   Genes: BE95_RS02470 or (BE95_RS12935 or WP_000007283.1) or BE95_RS12980 or WP_000122641.1 or WP_001296937.1
   KEGG R00275; MetaNetX MNXR104498

2. hydrogen peroxide reductase (thioredoxin), EC 1.11.1.7
   Hydrogen peroxide + Reduced thioredoxin → 2 Water + Oxidized thioredoxin  (cytosol)
   Genes: BE95_RS03115
   MetaNetX MNXR84323

3. Hydrogen-Peroxide:Hydrogen-Peroxide Oxidoreductase Ec:1.11.1.6
   2 Hydrogen peroxide → 2 Water + O2  (cytosol)
   Genes: (BE95_RS02305 or BE95_RS12575) or (BE95_RS12575 or BE95_RS02305)
   MetaNetX MNXR1045

Subsystem: ROS detoxification